Folate biosynthesis in Akkermansia muciniphila
Subsystem of 239935.0 (lanl/friendlyNets), a genome-scale metabolic model of Akkermansia muciniphila. It holds 16 reactions and 13 genes.
The model file names no subsystems; reactions are grouped by the subsystem or pathway that their identifiers have in BiGG, VMH, KEGG or MetaCyc, so a group may be only a fragment of its pathway.

1. 5,6,7,8-tetrahydrobiopterin:NAD+ oxidoreductase, EC 1.5.1.34, 1.6.99.7
   Dihydrobiopterin + NADH + H+ <-> Tetrahydrobiopterin + NAD  (cytosol)
   Genes: WP_012420477.1 or WP_012421160.1

2. 5,6,7,8-tetrahydrobiopterin:NADP+ oxidoreductase, EC 1.5.1.34
   NADPH + H+ + Dihydrobiopterin <-> NADP + Tetrahydrobiopterin  (cytosol)
   Genes: WP_012420477.1 or WP_012421160.1

3. chorismate:L-glutamine aminotransferase, EC 2.6.1.85
   L-Glutamine + Chorismate <-> L-Glutamate + ADC  (cytosol)
   Genes: WP_012420977.1 or WP_012420976.1

4. 7,8-dihydropteroate:L-glutamate ligase (ADP-forming), EC 6.3.2.12, 6.3.2.17
   ATP + L-Glutamate + Dihydropteroate -> ADP + Phosphate + H+ + Dihydrofolate  (cytosol)
   Genes: WP_215841245.1 and WP_215841245.1

5. Tetrahydrofolate:L-glutamate gamma-ligase (ADP-forming), EC 6.3.2.17
   ATP + L-Glutamate + Tetrahydrofolate -> THF-L-glutamate + ADP + Phosphate + H+  (cytosol)
   Genes: WP_215841245.1

6. 4-amino-4-deoxychorismate pyruvate-lyase, EC 4.1.3.38
   ADC -> Pyruvate + H+ + ABEE  (cytosol)
   Genes: WP_215840933.1

7. 2-amino-4-hydroxy-6-hydroxymethyl-7,8-dihydropteridine-diphosphate:4-aminobenzoate 2-amino-4-hydroxydihydropteridine-6-methenyltransferase, EC 2.5.1.15
   ABEE + 2-Amino-4-hydroxy-6-hydroxymethyl-7-8-dihydropteridinediphosphate -> PPi + H+ + Dihydropteroate  (cytosol)
   Genes: folK [WP_022197856.1] or folP [WP_031930957.1]

8. 2-amino-4-hydroxy-6-hydroxymethyl-7,8-dihydropteridine:4-aminobenzoate 2-amino-4-hydroxydihydropteridine-6-methenyltransferase, EC 2.5.1.15
   ABEE + 6-hydroxymethyl dihydropterin <-> H2O + Dihydropteroate  (cytosol)
   Genes: folK [WP_022197856.1] or folP [WP_031930957.1]

9. GTP 8,9-hydrolase, EC 3.5.4.16
   H2O + GTP -> Formamidopyrimidine nucleoside triphosphate  (cytosol)
   Genes: folE2 [WP_012419153.1]

10. formamidopyrimidine nucleoside triphosphate amidohydrolase, EC 3.5.4.16
   Formamidopyrimidine nucleoside triphosphate + H2O <-> 2,5-Diaminopyrimidine nucleoside triphosphate + Formate + H+  (cytosol)
   Genes: folE2 [WP_012419153.1]

11. 2,5-Diaminopyrimidine nucleoside triphosphate mutase, EC 3.5.4.16
   2,5-Diaminopyrimidine nucleoside triphosphate <-> 2,5-Diamino-6-(5'-triphosphoryl-3',4'-trihydroxy-2'-oxopentyl)- amino-4-oxopyrimidine  (cytosol)
   Genes: folE2 [WP_012419153.1]

12. 2-Amino-4-hydroxy-6-(erythro-1,2,3-trihydroxypropyl) dihydropteridine triphosphate hydrolase, EC 3.5.4.16
   2,5-Diamino-6-(5'-triphosphoryl-3',4'-trihydroxy-2'-oxopentyl)- amino-4-oxopyrimidine -> 7,8-Dihydroneopterin 3'-triphosphate + H2O  (cytosol)
   Genes: folE2 [WP_012419153.1] or WP_087393354.1

13. 2-Amino-4-hydroxy-6-(erythro-1,2,3-trihydroxypropyl) dihydropteridine triphosphate phosphohydrolase (alkaline optimum), EC 3.1.3.1
   3 H2O + 7,8-Dihydroneopterin 3'-triphosphate -> 3 Phosphate + 3 H+ + Dihydroneopterin  (cytosol)
   Genes: WP_102743819.1

14. 2-amino-4-hydroxy-6-(D-erythro-1,2,3-trihydroxypropyl)-7,8-dihydropteridine glycolaldehyde-lyase, EC 4.1.2.25
   Dihydroneopterin <-> Glycolaldehyde + 6-hydroxymethyl dihydropterin  (cytosol)
   Genes: GOZ73_RS07965 [WP_012420499.1]

15. ATP:2-amino-4-hydroxy-6-hydroxymethyl-7,8-dihydropteridine 6'-pyrophosphotransferase, EC 2.7.6.3
   ATP + 6-hydroxymethyl dihydropterin -> AMP + H+ + 2-Amino-4-hydroxy-6-hydroxymethyl-7-8-dihydropteridinediphosphate  (cytosol)
   Genes: folK [WP_022197856.1]

16. 7-aminomethyl-7-carbaguanine:NADP+ oxidoreductase, EC 1.7.1.13
   Base Q + 2 NADP <-> 7-Cyano-7-deazaguanine + 2 NADPH + 3 H+  (cytosol)
   Genes: queF [WP_022196886.1]